One subsystem of Published model iAI549, a genome-scale metabolic model of an organism that the file does not name: 1 reaction and 1 gene.
The model file names no subsystems; reactions are grouped by the subsystem or pathway that their identifiers have in BiGG, VMH, KEGG or MetaCyc, so a group may be only a fragment of its pathway.

reaction | equation | compartment | EC | gene rule | PMID
phosphoglycerate dehydrogenase | 3 Phospho D glycerate + NAD+ <-> 3 Phosphohydroxypyruvate + H + Nicotinamide adenine dinucleotide reduced | cytosol | - | 145 | -

Subsystem: Glycine, serine, alanine, and threonine metabolism